Valine, leucine, and isoleucine metabolism in Advenella mimigardefordensis DPN7
Subsystem of EMBL GEMs Advenella mimigardefordensis DPN7, a genome-scale metabolic model of Advenella mimigardefordensis DPN7. It holds 16 reactions and 25 genes.
The model file names no subsystems; reactions are grouped by the subsystem or pathway that their identifiers have in BiGG, VMH, KEGG or MetaCyc, so a group may be only a fragment of its pathway.

1. 3-hydroxyisobutyryl-CoA hydrolase, EC 3.1.2.4
   H2O + (S)-3-Hydroxyisobutyryl-CoA => CoA + H+ + 3-Hydroxy-2-methylpropanoate  (cytosol)
   Genes: WP_025371564.1

2. 3-hydroxyisobutyrate dehydrogenase, EC 1.1.1.35
   NAD+ + 3-Hydroxy-2-methylpropanoate => H+ + NADH + (S)-Methylmalonate semialdehyde  (cytosol)
   Genes: WP_025372027.1

3. Acetolactate synthase, EC 2.2.1.6
   H+ + 2 Pyruvate => (S)-2-Acetolactate + CO2  (cytosol)
   Genes: WP_025373785.1 or WP_084459062.1 or (WP_025371913.1 and WP_025371914.1)

4. Ketol-acid reductoisomerase (2,3-dihydroxy-3-methylbutanoate), EC 1.1.1.86
   (R)-2,3-Dihydroxy-3-methylbutanoate + NADP+ <=> (S)-2-Acetolactate + H+ + NADPH  (cytosol)
   Genes: WP_025371915.1

5. Acyl CoA dehydrogenase  isobutyryl CoA, EC 1.3.99.2
   O2 + 2 Isobutyryl-CoA => 2 H2O + 2 2-Methylprop-2-enoyl-CoA  (cytosol)
   Genes: WP_025370739.1 or WP_025371924.1

6. Dihydroxy-acid dehydratase (2,3-dihydroxy-3-methylbutanoate), EC 4.2.1.9
   (R)-2,3-Dihydroxy-3-methylbutanoate => 3-Methyl-2-oxobutanoate + H2O  (cytosol)
   Genes: WP_025371643.1 or WP_025371835.1 or WP_025373603.1 or WP_025373848.1 or WP_042069811.1

7. 2-isopropylmalate synthase, EC 2.3.3.13
   3-Methyl-2-oxobutanoate + Acetyl-CoA + H2O => 3-Carboxy-3-hydroxy-4-methylpentanoate + CoA + H+  (cytosol)
   Genes: WP_025371061.1

8. 2-isopropylmalate hydratase, EC 4.2.1.33
   2-Isopropylmaleate + H2O <=> 3-Carboxy-3-hydroxy-4-methylpentanoate  (cytosol)
   Genes: WP_025371145.1 or (WP_025371145.1 and WP_025371146.1) or (WP_025371146.1 and WP_025374347.1) or (WP_025372385.1 and WP_025372386.1) or (WP_025374347.1 and WP_025374348.1)

9. 3-isopropylmalate dehydrogenase, EC 1.1.1.85
   3-Carboxy-2-hydroxy-4-methylpentanoate + NAD+ => 3-Carboxy-4-methyl-2-oxopentanoate + H+ + NADH  (cytosol)
   Genes: WP_025372387.1

10. 2-Oxo-4-methyl-3-carboxypentanoate decarboxylation, EC 1.1.1.85
   3-Carboxy-4-methyl-2-oxopentanoate + H+ => 4-Methyl-2-oxopentanoate + CO2  (cytosol)
   Genes: none (spontaneous)

11. L leucine dehydrogenase, EC 1.4.1.9
   H2O + L-Leucine + NAD+ <=> 4-Methyl-2-oxopentanoate + H+ + NADH + Ammonium  (cytosol)

12. 3-isopropylmalate dehydratase, EC 4.2.1.33
   3-Carboxy-2-hydroxy-4-methylpentanoate <=> 2-Isopropylmaleate + H2O  (cytosol)
   Genes: WP_025371145.1 or (WP_025371145.1 and WP_025371146.1) or (WP_025371146.1 and WP_025374347.1) or (WP_025372385.1 and WP_025372386.1) or (WP_025374347.1 and WP_025374348.1)

13. L-threonine deaminase, EC 4.3.1.19
   L-Threonine => 2-Oxobutanoate + Ammonium  (cytosol)
   Genes: WP_025371267.1 or WP_025371307.1 or WP_025372013.1

14. 2-aceto-2-hydroxybutanoate synthase, EC 2.2.1.6
   2-Oxobutanoate + H+ + Pyruvate => (S)-2-Aceto-2-hydroxybutanoate + CO2  (cytosol)
   Genes: WP_025371913.1 and WP_025371914.1

15. Ketol-acid reductoisomerase (2-Acetolactate), EC 1.1.1.86
   (S)-2-Aceto-2-hydroxybutanoate + H+ + NADPH <=> (R)-2,3-Dihydroxy-3-methylpentanoate + NADP+  (cytosol)
   Genes: WP_025371915.1

16. Dihydroxy-acid dehydratase (2,3-dihydroxy-3-methylpentanoate), EC 4.2.1.9
   (R)-2,3-Dihydroxy-3-methylpentanoate => (S)-3-Methyl-2-oxopentanoate + H2O  (cytosol)
   Genes: WP_025371643.1 or WP_025371835.1 or WP_025373848.1 or WP_042069811.1